pair8_60-340GAP (csiro/PLUM): Cysteine Metabolism
Organism: Pseudomonas aeruginosa PAO1
6 reactions and 10 genes.
The model file names no subsystems; reactions are grouped by the subsystem or pathway that their identifiers have in BiGG, VMH, KEGG or MetaCyc, so a group may be only a fragment of its pathway.

- Adenosine 5'-phosphosulfate + ATP -> ADP + H+ + 3'-Phosphoadenylyl sulfate in the cytosol. adenylyl-sulfate kinase (EC 2.7.1.25), encoded by cysC.
- 3'-Phosphoadenylyl sulfate + Reduced thioredoxin -> 2 H+ + Adenosine 3',5'-bisphosphate + Sulfite + Oxidized thioredoxin in the cytosol. phosphoadenylyl-sulfate reductase (thioredoxin) (EC 1.8.4.8), encoded by cysH.
- H2O + Adenosine 3',5'-bisphosphate -> AMP + Phosphate in the cytosol. 3',5'-bisphosphate nucleotidase (EC 3.1.3.7, 3.1.3.97), encoded by cysQ.
- 3 H2O + Hydrogen sulfide + 3 NADP+ <-> 4 H+ + 3 NADPH + Sulfite in the cytosol. sulfite reductase (NADPH2) (EC 1.8.1.2), encoded by cysI or PA2906 or PA4130.
- Acetyl-CoA + L-Serine <-> O-Acetyl-L-serine + CoA in the cytosol. serine O-acetyltransferase (EC 2.3.1.30), encoded by cysE.
- O-Acetyl-L-serine + Hydrogen sulfide -> Acetate + L-Cysteine in the cytosol. cysteine synthase (EC 2.5.1.47, 2.5.1.65), encoded by PA2104 or cysK or cysM.